Phenylalanine metabolism in Staphylococcus aureus subsp aureus 103564
Subsystem of AGORA2 Staphylococcus aureus subsp aureus 103564, a genome-scale metabolic model of Staphylococcus aureus subsp aureus 103564, version 2.01. It holds 11 reactions and 12 genes.

- D-Erythrose 4-phosphate + Water + Phosphoenolpyruvate -> 2-Dehydro-3-deoxy-D-arabino-heptonate 7-phosphate + hydrogenphosphate in the cytosol. 3-deoxy-D-arabino-heptulosonate 7-phosphate synthetase (EC 4.1.2.15), encoded by unknown gene and S103564_RS09205 and unknown gene.
- 2-Dehydro-3-deoxy-D-arabino-heptonate 7-phosphate -> 3-Dehydroquinate + hydrogenphosphate in the cytosol. 3-dehydroquinate synthase (EC 4.2.3.4), encoded by S103564_RS15760.
- 3-Dehydroquinate -> 3-Dehydroshikimate + Water in the cytosol. 3-dehydroquinate dehydratase, irreversible (EC 4.2.1.10), encoded by S103564_RS12720.
- 3-Dehydroshikimate + proton + Nicotinamide adenine dinucleotide phosphate - reduced <-> Nicotinamide adenine dinucleotide phosphate + Shikimate in the cytosol. shikimate dehydrogenase (EC 1.1.1.25), encoded by S103564_RS09765.
- ATP + Shikimate -> ADP + proton + Shikimate 5-phosphate in the cytosol. shikimate kinase (EC 2.7.1.71), encoded by 1137130.3.48_1.peg.
- Phosphoenolpyruvate + Shikimate 5-phosphate <-> 5-O-(1-Carboxyvinyl)-3-phosphoshikimate + hydrogenphosphate in the cytosol. 3-phosphoshikimate 1-carboxyvinyltransferase (EC 2.5.1.19), encoded by 1137130.3.2315.peg.
- 5-O-(1-Carboxyvinyl)-3-phosphoshikimate -> chorismate + hydrogenphosphate in the cytosol. chorismate synthase (EC 4.2.3.5), encoded by 1137130.3.2317_9.peg.
- chorismate -> Prephenate in the cytosol. chorismate mutase (EC 5.4.99.5), encoded by 1137130.3.988_10.peg.
- L-Arogenate + Oxaloacetate <-> L-aspartate + Prephenate in the cytosol. L-arogenate:2-oxoglutarate aminotransferase (EC 2.6.1.57), encoded by 1137130.3.1889_20.peg or 1137130.3.2471_21.peg or 1137130.3.322_17.peg.
- proton + Prephenate -> Carbon dioxide + Water + keto-phenylpyruvate in the cytosol. prephenate dehydratase (EC 4.2.1.51), encoded by 1137130.3.167_13.peg.
- 2-Oxoglutarate + L-phenylalanine <-> L-glutamate + keto-phenylpyruvate in the cytosol. Phenylalanine Transaminase (EC 2.6.1.1, 2.6.1.42, 2.6.1.5, 2.6.1.57, 2.6.1.58, 2.6.1.9), encoded by 1137130.3.1889_20.peg or 1137130.3.2471_21.peg or 1137130.3.322_17.peg.

Genes: 1137130.3.988_10.peg, 1137130.3.2317_9.peg, S103564_RS09205, S103564_RS15760, S103564_RS12720, 1137130.3.1889_20.peg, 1137130.3.2471_21.peg, 1137130.3.322_17.peg, 1137130.3.167_13.peg, 1137130.3.2315.peg, S103564_RS09765, 1137130.3.48_1.peg